AGORA2 Streptococcus agalactiae SS1219: Plant polysaccharide degradation
Organism: Streptococcus agalactiae SS1219
5 reactions and 4 genes.

1. UDP-apiose:apigenin 7-O-beta-D-glucoside 2-O-beta-D-apiofuranosyltransferase
   Apigenin 7-O-beta-D-glucoside + UDP-apiose ⇌ Apigenin 7-O-[beta-D-apiosyl-(1->2)-beta-D-glucoside] + H+ + UDP  (cytosol)
   Genes: GBS1219_RS02510

2. Digalacturonate hydrolase
   Digalacturonate + H2O ⇌ 2 D-Galacturonate  (cytosol)
   Genes: GBS1219_RS07605

3. a-galactosidase (melibiose), EC 3.2.1.22
   H2O + Melibiose → D-Galactose + D-glucose  (cytosol)
   Genes: GBS1219_RS10670 or WP_001122134.1
   MetaNetX MNXR93706

4. a-galactosidase (stachyose), EC 3.2.1.22
   H2O + Stachyose ⇌ D-Galactose + Raffinose  (cytosol)
   Genes: GBS1219_RS10670 or WP_001122134.1
   MetaNetX MNXR35877

5. Raffinose galactohydrolase, EC 3.2.1.22
   H2O + Raffinose → D-Galactose + Sucrose  (cytosol)
   Genes: GBS1219_RS10670 or WP_001122134.1
   MetaNetX MNXR32322